Ubiquinone and other terpenoid-quinone biosynthesis in Renibacterium salmoninarum ATCC 33209
Subsystem of KBase model GCF_000018885.1, a genome-scale metabolic model of Renibacterium salmoninarum ATCC 33209. It holds 14 reactions and 9 genes.
The model file names no subsystems; reactions are grouped by the subsystem or pathway that their identifiers have in BiGG, VMH, KEGG or MetaCyc, so a group may be only a fragment of its pathway.

reaction | equation | compartment | EC | gene rule | PMID
L-Tyrosine:2-oxoglutarate aminotransferase | 2-Oxoglutarate + L-Tyrosine <=> L-Glutamate + p-hydroxyphenylpyruvate | cytosol | 2.6.1.1, 2.6.1.5, 2.6.1.57 | (RSAL33209_RS07785 and RSAL33209_RS02780 and RSAL33209_RS04235) or RSAL33209_RS03135 | -
Chorismate hydroxymutase | Chorismate <=> Isochorismate | cytosol | 5.4.4.2, 5.4.99.6 | RSAL33209_RS11680 or RSAL33209_RS11680 | -
2-succinyl-5-enolpyruvyl-6-hydroxy-3-cyclohexene-1-carboxylate synthase | 2-Oxoglutarate + H+ + Isochorismate => CO2 + 2-Succinyl-5-enolpyruvyl-6-hydroxy-3-cyclohexene-1-carboxylate | cytosol | 2.2.1.9 | RSAL33209_RS11700 | -
2-succinyl-6-hydroxy-2,4-cyclohexadiene-1-carboxylate synthase | 2-Succinyl-5-enolpyruvyl-6-hydroxy-3-cyclohexene-1-carboxylate => Pyruvate + SHCHC | cytosol | 4.2.99.20 | - | -
(1R,6R)-6-hydroxy-2-succinylcyclohexa-2,4-diene-1-carboxylate hydrolyase (2-succinylbenzoate-forming) | SHCHC => H2O + Succinylbenzoate | cytosol | 4.2.1.113 | RSAL33209_RS11705 | -
O-Succinylbenzoate:CoA ligase (AMP-forming) | ATP + CoA + Succinylbenzoate => PPi + AMP + H+ + Succinylbenzoyl-CoA | cytosol | 6.2.1.26 | RSAL33209_RS11955 | -
O-Succinylbenzoyl-CoA 1,4-dihydroxy-2-naphthoate-lyase | Succinylbenzoyl-CoA => CoA + 1-4-Dihydroxy-2-naphthoate | cytosol | 4.1.3.36 | RSAL33209_RS11950 | -
4-(2-carboxyphenyl)-4-oxobutanoyl-CoA dehydratase (cyclizing) | H+ + Succinylbenzoyl-CoA => H2O + 1,4-Dihydroxy-2-naphthoyl-CoA | cytosol | 4.1.3.36 | RSAL33209_RS11950 | -
all-trans-octaprenyl-diphosphate:4-hydroxybenzoate 3-octaprenyltransferase | 4-Hydroxybenzoate + Farnesylfarnesylgeraniol => PPi + H+ + 3-Octaprenyl-4-hydroxybenzoate | cytosol | 2.5.1.-, 2.5.1.39 | - | -
3-octaprenyl-4-hydroxybenzoate carboxy-lyase | H+ + 3-Octaprenyl-4-hydroxybenzoate => CO2 + 2-Octaprenylphenol | cytosol | 4.1.1.- | - | -
rxn03397_c0 | S-Adenosyl-L-methionine + 2-Octaprenyl-6-methoxy-1,4-benzoquinone => S-Adenosyl-homocysteine + H+ + 2-Octaprenyl-3-methyl-6-methoxy-1,4-benzoquinone | cytosol | 2.1.1.201 | - | -
2-Octaprenyl-3-methyl-6-methoxy-1,4-benzoquinone ,NADPH2:oxygen oxidoreductase | NADPH + O2 + H+ + 2-Octaprenyl-3-methyl-6-methoxy-1,4-benzoquinone => H2O + NADP + 2-Octaprenyl-3-methyl-5-hydroxy-6-methoxy-1,4-benzoquinone | cytosol | 1.14.13.- | - | -
3-demethylubiquinone-9 3-o-methyltransferase | S-Adenosyl-L-methionine + 2-Octaprenyl-3-methyl-5-hydroxy-6-methoxy-1,4-benzoquinone => S-Adenosyl-homocysteine + H+ + Ubiquinone-8 | cytosol | 2.1.1.64 | - | -
S-adenosyl-L-methionine:3-(all-trans-octaprenyl)benzene-1,2-diol 2-O-methyltransferase | S-Adenosyl-L-methionine + 2-Octaprenyl-6-hydroxyphenol => S-Adenosyl-homocysteine + H+ + 2-Octaprenyl-6-methoxyphenol | cytosol | 2.1.1.222 | - | -

Genes: RSAL33209_RS11950, RSAL33209_RS07785, RSAL33209_RS02780, RSAL33209_RS04235, RSAL33209_RS03135, RSAL33209_RS11700, RSAL33209_RS11955, RSAL33209_RS11680, RSAL33209_RS11705